Pyrimidine synthesis in Pseudomonas fluorescens NCIMB 11764
Subsystem of AGORA2 Pseudomonas fluorescens NCIMB 11764, a genome-scale metabolic model of Pseudomonas fluorescens NCIMB 11764, version 2.01. It holds 9 reactions and 20 genes.
Reactions are grouped by the subsystem they have in other AGORA2 strains.

1. Carbamoyl-Phosphate Synthase (Glutamine-Hydrolysing), EC 6.3.5.5
   2 ATP + L-glutamine + Water + Bicarbonate => 2 ADP + Carbamoyl phosphate + L-glutamate + 2 proton + hydrogenphosphate  (cytoplasm)
   Genes: 1221522.3.5967_1.peg or 1221522.3.5968_4.peg

2. aspartate carbamoyltransferase, EC 2.1.3.2
   L-aspartate + Carbamoyl phosphate => N-Carbamoyl-L-aspartate + proton + hydrogenphosphate  (cytoplasm)
   Genes: 1221522.3.5104_5.peg

3. Dihydroorotase, EC 3.5.2.3
   (S)-dihydroorotate + Water <=> N-Carbamoyl-L-aspartate + proton  (cytoplasm)
   Genes: 1221522.3.4427_6.peg or 1221522.3.5103_6.peg or 1221522.3.5580_6.peg

4. CTP Synthase (Glutamine), EC 6.3.4.2
   ATP + L-glutamine + Water + UTP => ADP + CTP + L-glutamate + 2 proton + hydrogenphosphate  (cytoplasm)
   Genes: 1221522.3.203_19.peg or 1221522.3.3998_19.peg

5. dihydoorotic acid dehydrogenase (quinone8), EC 1.3.5.2
   (S)-dihydroorotate + Ubiquinone-8 => Orotate + Ubiquinol-8  (cytoplasm)
   Genes: 1221522.3.1123_7.peg

6. Orotidine-5-phosphate pyrophosphate phosphoribosyltransferase, EC 2.4.2.10
   Orotate + 5-Phospho-alpha-D-ribose 1-diphosphate => Orotidine 5-phosphate + Diphosphate  (cytoplasm)
   Genes: 1221522.3.5468_13.peg

7. Orotidine-5-Phosphate Decarboxylase, EC 4.1.1.23
   proton + Orotidine 5-phosphate => Carbon dioxide + UMP  (cytoplasm)
   Genes: 1221522.3.3918_14.peg

8. dihydroorotic acid (menaquinone-8), EC 1.3.5.2
   (S)-dihydroorotate + Menaquinone 8 => Menaquinol 8 + Orotate  (cytoplasm)
   Genes: 1221522.3.1123_7.peg

9. yUMP synthetase, EC 4.2.1.70
   alpha-D-Ribose 5-phosphate + uracil <=> Water + Pseudouridine 5-phosphate  (cytoplasm)
   Genes: (B723_RS09365 and (B723_RS11695 or B723_RS15930)) or (B723_RS00340 and B723_RS13595 and B723_RS26195 and B723_RS12565 and B723_RS28800 and B723_RS01135)

Genes: 1221522.3.5104_5.peg, 1221522.3.5967_1.peg, 1221522.3.5968_4.peg, 1221522.3.203_19.peg, 1221522.3.3998_19.peg, 1221522.3.1123_7.peg, 1221522.3.4427_6.peg, 1221522.3.5103_6.peg, 1221522.3.5580_6.peg, 1221522.3.3918_14.peg, 1221522.3.5468_13.peg, B723_RS09365, B723_RS11695, B723_RS15930, B723_RS00340, B723_RS13595, B723_RS26195, B723_RS12565, B723_RS28800, B723_RS01135